Ether lipid metabolism in Helicobacter pylori PMSS1
Subsystem of 1431450.3 (emmamglass/Bacterial_Pathogens_GENRE_Database), a genome-scale metabolic model of Helicobacter pylori PMSS1. It holds 3 reactions and 2 genes.
The model file names no subsystems; reactions are grouped by the subsystem or pathway that their identifiers have in BiGG, VMH, KEGG or MetaCyc, so a group may be only a fragment of its pathway.
Gene identifiers with a prefix, such as hpyb:HPOKI102_04520, appear to be sequence matches in KEGG and can belong to other species.

reaction | equation | compartment | EC | gene rule | PMID
Plasmanylcholine 2-acylhydrolase | 1-Radyl-2-acyl-sn-glycero-3-phosphocholine + H2O ⇌ Carboxylic acid + 1-Alkyl-sn-glycero-3-phosphocholine + H+ | cytosol | 3.1.1.4 | hpyb:HPOKI102_04520 | -
Plasmenylethanolamine 2-acylhydrolase | Plasmenylethanolamine + H2O ⇌ 1-Alkenylglycerophosphoethanolamine + Carboxylic acid + H+ | cytosol | 3.1.1.4 | hpyb:HPOKI102_04520 | -
R07385 | H2O + Plasmenylethanolamine ⇌ Aminoethanol + 2-Acyl-1-(1-alkenyl)-sn-glycero-3-phosphate + H+ | cytosol | 3.1.4.4 | hmr:Hipma_0927 | -